One subsystem of iSS1393 (opencobra/cobratoolbox), a genome-scale metabolic model of Mus musculus: 7 reactions and 5 genes.

1. Cysteamine oxygenase, EC 1.13.11.19
   O2 + cysteaminium → 2 proton + Hypotaurine  (cytosol)

2. Hypotaurine oxidase
   O2 + 2 proton + 2 Hypotaurine → 2 Taurine  (cytosol)

3. taurine transport (sodium symport) (cytosol to peroxisome)
   Sodium [cytosol] + Taurine [cytosol] ⇌ Taurine [peroxisome] + Sodium [peroxisome]
   Genes: Slc6a6

4. cysteine oxidase, EC 1.13.11.20
   O2 + L-Cysteine → 2 proton + 3-Sulfino-L-alanine  (cytosol)
   Genes: Cdo1

5. 3-Sulfino-L-alanine carboxy-lyase, EC 4.1.1.29
   proton + 3-Sulfino-L-alanine → CO2 + Hypotaurine  (cytosol)
   Genes: Csad or Gad1 or Gad2 or Gad1

6. cysteinesulfinic acid oxidase
   O2 + 2 proton + 2 3-Sulfino-L-alanine → 2 L-cysteate(1-)  (cytosol)

7. 3-Sulfoalanine carboxy-lyase, EC 4.1.1.15, 4.1.1.29
   proton + L-cysteate(1-) → CO2 + Taurine  (cytosol)
   Genes: Csad or Gad1 or Gad2 or Gad1

Genes: Csad, Gad1, Gad2, Cdo1, Slc6a6

Subsystem: Taurine and hypotaurine metabolism